A KEGG organism pathway
Organism: Granulibacter bethesdensis CGDNIH1 (Prokaryotes > Bacteria > Alphaproteobacteria > Granulibacter)
Genes are placed on KEGG's reference pathway by orthology. The organism may not use every step.

## Reaction sequence 1
(1) GTP => Formamidopyrimidine nucleoside triphosphate. GTP + H2O <=> Formamidopyrimidine nucleoside triphosphate (R00428, EC 3.5.4.16). Catalysed by GTP cyclohydrolase IA: GbCGDNIH1_0087.
(2) Formamidopyrimidine nucleoside triphosphate => 2,5-Diaminopyrimidine nucleoside triphosphate. Formamidopyrimidine nucleoside triphosphate + H2O <=> 2,5-Diaminopyrimidine nucleoside triphosphate + Formate (R05046, EC 3.5.4.16). Catalysed by GTP cyclohydrolase IA: GbCGDNIH1_0087.
(3) 2,5-Diaminopyrimidine nucleoside triphosphate <=> 2,5-Diamino-6-(5'-triphosphoryl-3',4'-trihydroxy-2'-oxopentyl)-amino-4-oxopyrimidine (R05048, EC 3.5.4.16). Catalysed by GTP cyclohydrolase IA: GbCGDNIH1_0087.
(4) 2,5-Diamino-6-(5'-triphosphoryl-3',4'-trihydroxy-2'-oxopentyl)-amino-4-oxopyrimidine => 7,8-Dihydroneopterin 3'-triphosphate. 7,8-Dihydroneopterin 3'-triphosphate + H2O <=> 2,5-Diamino-6-(5'-triphosphoryl-3',4'-trihydroxy-2'-oxopentyl)-amino-4-oxopyrimidine (R04639, EC 3.5.4.16). Catalysed by GTP cyclohydrolase IA: GbCGDNIH1_0087.
(5) 7,8-Dihydroneopterin 3'-triphosphate => 6-Carboxy-5,6,7,8-tetrahydropterin. 7,8-Dihydroneopterin 3'-triphosphate + H2O <=> 6-Carboxy-5,6,7,8-tetrahydropterin + Acetaldehyde + Triphosphate (R09959, EC 4.1.2.50). Catalysed by 6-pyruvoyltetrahydropterin/6-carboxytetrahydropterin synthase: GbCGDNIH1_2304.
(6) 6-Carboxy-5,6,7,8-tetrahydropterin => 7-Carboxy-7-carbaguanine. 6-Carboxy-5,6,7,8-tetrahydropterin <=> 7-Carboxy-7-carbaguanine + Ammonia (R10002, EC 4.3.99.3). Catalysed by 7-carboxy-7-deazaguanine synthase: GbCGDNIH1_2305.
(7) 7-Carboxy-7-carbaguanine => 7-Cyano-7-carbaguanine. 2 ATP + Ammonia + 7-Carboxy-7-carbaguanine <=> 2 AMP + 2 Diphosphate + 7-Cyano-7-carbaguanine (R09978, EC 6.3.4.20). Catalysed by 7-cyano-7-deazaguanine synthase: GbCGDNIH1_2116.
(8) 7-Cyano-7-carbaguanine => 7-Aminomethyl-7-carbaguanine. 7-Aminomethyl-7-carbaguanine + 2 NADP+ <=> 7-Cyano-7-carbaguanine + 2 NADPH + 2 H+ (R07605, EC 1.7.1.13). Catalysed by 7-cyano-7-deazaguanine reductase: GbCGDNIH1_0291.

## Reaction sequence 2
(1) GTP => (8S)-3',8-Cyclo-7,8-dihydroguanosine 5'-triphosphate. GTP + S-Adenosyl-L-methionine + Reduced acceptor <=> (8S)-3',8-Cyclo-7,8-dihydroguanosine 5'-triphosphate + 5'-Deoxyadenosine + L-Methionine + Acceptor (R09394, EC 4.1.99.22). Catalysed by GTP 3',8-cyclase: GbCGDNIH1_0592.
(2) (8S)-3',8-Cyclo-7,8-dihydroguanosine 5'-triphosphate => Precursor Z. (8S)-3',8-Cyclo-7,8-dihydroguanosine 5'-triphosphate + H2O <=> Precursor Z + Diphosphate (R11372, EC 4.6.1.17). Catalysed by cyclic pyranopterin monophosphate synthase: GbCGDNIH1_0818.
(3) Precursor Z => Molybdopterin. Precursor Z + 2 Thiocarboxy-[sulfur-carrier protein] <=> Molybdopterin + 2 Sulfur-carrier protein (R09395, EC 2.8.1.12). Catalysed by molybdopterin synthase catalytic subunit: GbCGDNIH1_2087.
(4) Molybdopterin => Adenylated molybdopterin. ATP + Molybdopterin <=> Diphosphate + Adenylated molybdopterin (R09726, EC 2.7.7.75). Catalysed by molybdopterin adenylyltransferase: GbCGDNIH1_1853.
(5) Adenylated molybdopterin => Molybdoenzyme molybdenum cofactor. Adenylated molybdopterin + Molybdate <=> Molybdoenzyme molybdenum cofactor + AMP + H2O (R09735, EC 2.10.1.1). Catalysed by molybdopterin molybdotransferase: GbCGDNIH1_0817.

## Further reactions
6-(Hydroxymethyl)-7,8-dihydropterin => 6-Hydroxymethyl-7,8-dihydropterin diphosphate. ATP + 6-(Hydroxymethyl)-7,8-dihydropterin <=> AMP + 6-Hydroxymethyl-7,8-dihydropterin diphosphate (R03503, EC 2.7.6.3). Catalysed by 2-amino-4-hydroxy-6-hydroxymethyldihydropteridine diphosphokinase: GbCGDNIH1_0987.
6-(Hydroxymethyl)-7,8-dihydropterin => Dihydropteroate. 6-(Hydroxymethyl)-7,8-dihydropterin + 4-Aminobenzoate <=> Dihydropteroate + H2O (R03066, EC 2.5.1.15). Catalysed by dihydropteroate synthase: GbCGDNIH1_1111.
6-Hydroxymethyl-7,8-dihydropterin diphosphate => Dihydropteroate. 6-Hydroxymethyl-7,8-dihydropterin diphosphate + 4-Aminobenzoate <=> Diphosphate + Dihydropteroate (R03067, EC 2.5.1.15). Catalysed by dihydropteroate synthase: GbCGDNIH1_1111.
Dihydropteroate => Dihydrofolate. ATP + Dihydropteroate + L-Glutamate <=> ADP + Orthophosphate + Dihydrofolate (R02237, EC 6.3.2.12, 6.3.2.17). Catalysed by dihydrofolate synthase / folylpolyglutamate synthase: GbCGDNIH1_2012.
GTP => 2,5-Diamino-6-(5-phospho-D-ribosylamino)pyrimidin-4(3H)-one. GTP + 4 H2O <=> Formate + 2,5-Diamino-6-(5-phospho-D-ribosylamino)pyrimidin-4(3H)-one + 2 Orthophosphate (R00425, EC 3.5.4.25). Catalysed by 3,4-dihydroxy 2-butanone 4-phosphate synthase / GTP cyclohydrolase II: GbCGDNIH1_1005.
7,8-Dihydroneopterin 3'-triphosphate => 6-Pyruvoyltetrahydropterin. 7,8-Dihydroneopterin 3'-triphosphate <=> 6-Pyruvoyltetrahydropterin + Triphosphate (R04286, EC 4.2.3.12). Catalysed by 6-pyruvoyltetrahydropterin/6-carboxytetrahydropterin synthase: GbCGDNIH1_2304.
Tetrahydrofolate <=> THF-L-glutamate. ATP + Tetrahydrofolate + L-Glutamate <=> ADP + Orthophosphate + THF-L-glutamate (R00942, EC 6.3.2.17). Catalysed by dihydrofolate synthase / folylpolyglutamate synthase: GbCGDNIH1_2012.
4a-Hydroxytetrahydrobiopterin => Dihydrobiopterin. 4a-Hydroxytetrahydrobiopterin <=> Dihydrobiopterin + H2O (R04734, EC 4.2.1.96). Catalysed by 4a-hydroxytetrahydrobiopterin dehydratase: GbCGDNIH1_0777.
Molybdoenzyme molybdenum cofactor => Guanylyl molybdenum cofactor. Molybdoenzyme molybdenum cofactor + GTP <=> Guanylyl molybdenum cofactor + Diphosphate (R11581, EC 2.7.7.77). Catalysed by molybdenum cofactor guanylyltransferase: GbCGDNIH1_2366.
Chorismate => 4-Amino-4-deoxychorismate. Chorismate + L-Glutamine <=> 4-Amino-4-deoxychorismate + L-Glutamate (R01716, EC 2.6.1.85). Catalysed by para-aminobenzoate synthetase: GbCGDNIH1_0760.
7,8-Dihydromethanopterin => 5,6,7,8-Tetrahydromethanopterin. 5,6,7,8-Tetrahydromethanopterin + NADP+ <=> 7,8-Dihydromethanopterin + H+ + NADPH (R03388, EC 1.5.1.47). Catalysed by dihydromethanopterin reductase: GbCGDNIH1_1342.
5,6,7,8-Tetrahydromethanopterin => Tetrahydrosarcinapterin. ATP + 5,6,7,8-Tetrahydromethanopterin + L-Glutamate <=> ADP + Orthophosphate + Tetrahydrosarcinapterin (R09594, EC 6.3.2.33). Catalysed by tetrahydromethanopterin:alpha-L-glutamate ligase: GbCGDNIH1_0772.
7,8-Dihydromethanopterin => 5,6,7,8-Tetrahydromethanopterin. 5,6,7,8-Tetrahydromethanopterin + Acceptor <=> 7,8-Dihydromethanopterin + Reduced acceptor (R10802, EC 1.5.99.15). Catalysed by dihydromethanopterin reductase (acceptor): GbCGDNIH1_0764.
5-Phospho-alpha-D-ribose 1-diphosphate + 4-Hydroxybenzoate => 4-(beta-D-Ribofuranosyl)phenol 5'-phosphate. 5-Phospho-alpha-D-ribose 1-diphosphate + 4-Hydroxybenzoate <=> 4-(beta-D-Ribofuranosyl)phenol 5'-phosphate + CO2 + Diphosphate (R11102, EC 2.4.2.54). Catalysed by beta-ribofuranosylaminobenzene 5'-phosphate synthase: GbCGDNIH1_0776.
THF-polyglutamate <=> THF-polyglutamate. ATP + THF-polyglutamate(n) + L-Glutamate <=> ADP + Orthophosphate + THF-polyglutamate(n+1) (R04241, EC 6.3.2.17). Catalysed by dihydrofolate synthase / folylpolyglutamate synthase: GbCGDNIH1_2012.

The pathway described above: Folate biosynthesis - Granulibacter bethesdensis CGDNIH1
KEGG pathway gbe00790
Class: Metabolism > Metabolism of cofactors and vitamins

## Modules complete in this genome
Molybdenum cofactor biosynthesis, GTP => molybdenum cofactor (M00880)
PreQ1 biosynthesis, GTP => 7-Aminomethyl-7-deazaguanine (M00988)
